One subsystem of AGORA2 Escherichia coli KTE126, a genome-scale metabolic model of Escherichia coli KTE126, version 2.01: 12 reactions and 23 genes.

reaction | equation | compartment | EC | gene rule | PMID
Alanyl Aminopeptidase (Cys-Gly) | L-cysteinylglycine + H2O -> L-cysteine + Glycine | cytosol | 3.4.11.1, 3.4.11.2, 3.4.11.23, 3.4.13.-, 3.4.13.18 | (A1YC_RS20450 or WP_001018194.1) or A1YC_RS21975 or A1YC_RS05775 or A1YC_RS13080 or A1YC_RS16175 or A1YC_RS13800 or (WP_001553283.1 or A1YC_RS05180) or (A1YC_RS21615 or A1YC_RS13800) | -
Gamma-Glutamylcysteine Synthetase | ATP + L-cysteine + L-glutamate -> ADP + gamma-L-Glutamyl-L-cysteine + H+ + phosphate | cytosol | 6.3.2.2 | WP_000611781.1 or A1YC_RS16795 or WP_001130666.1 | -
Glutathione Synthetase | ATP + gamma-L-Glutamyl-L-cysteine + Glycine -> ADP + Reduced glutathione + H+ + phosphate | cytosol | 6.3.2.3 | A1YC_RS18195 or WP_000593260.1 | -
Glutathione: 15-HPETE oxidoreductase | 15(S)-HPETE(1-) + 2 Reduced glutathione <-> Oxidized glutathione + H2O + (15S)-15-Hydroxy-5,8,11-cis-13-trans-eicosatetraenoate | cytosol | - | A1YC_RS09520 or WP_001552938.1 | -
glutathione disulfide reductase | 2 Reduced glutathione + NADP+ <-> Oxidized glutathione + H+ + NADPH | cytosol | 1.8.1.7 | A1YC_RS03745 | -
Glutathione Peroxidase | 2 Reduced glutathione + Hydrogen peroxide -> Oxidized glutathione + 2 H2O | cytosol | 1.11.1.9 | (WP_001552938.1 or A1YC_RS09520) or (A1YC_RS09520 or WP_001552938.1) | -
Glutathione:poly(4-glutamyl-cysteinyl)glycine 4-glutamylcysteinyltransferase | (gamma-Glutamylcysteine)n-glycine + Reduced glutathione <-> [Glu(-Cys)]n+1-Gly + Glycine | cytosol | - | WP_001553561.1 | -
5-Oxoproline Amidohydrolase (ATP-Hydrolysing) (Ir) | 5-oxoprolinate + ATP + 2 H2O -> ADP + L-glutamate + H+ + phosphate | cytosol | 3.5.2.9 | A1YC_RS18150 or WP_000105562.1 | -
(5-Glutamyl)-peptide:amino-acid 5-glutamyltransferase | L-3-Cyanoalanine + L-glutamate + H+ <-> gamma-Glutamyl-beta-cyanoalanine + H2O | cytosol | 2.3.2.2 | A1YC_RS03980 | -
(5-Glutamyl)-peptide:amino-acid 5-glutamyltransferase | L-3-Cyanoalanine + L-glutamate + 2 H+ -> gamma-Glutamyl-3-aminopropiononitrile + CO2 + H2O | cytosol | 2.3.2.2 | A1YC_RS03980 | -
Gamma-glutamyltransferase | L-cysteinylglycine + L-glutamate -> Reduced glutathione + H2O | cytosol | 2.3.2.2 | A1YC_RS03980 | -
trypanothione:hydroperoxide oxidoreductase | N1,N8-Bis(glutathionyl)spermidine + Hydroperoxide <-> H2O + ROH + Trypanothione disulfide | cytosol | - | WP_001068682.1 | -

Genes: A1YC_RS03980, A1YC_RS20450, WP_001018194.1, A1YC_RS21975, A1YC_RS05775, A1YC_RS13080, A1YC_RS16175, A1YC_RS13800, WP_001553283.1, A1YC_RS05180, A1YC_RS21615, WP_000611781.1, A1YC_RS16795, WP_001130666.1, A1YC_RS09520, WP_001552938.1, A1YC_RS03745, A1YC_RS18195, WP_000593260.1, A1YC_RS18150, WP_000105562.1, WP_001553561.1, WP_001068682.1

Subsystem: Glutathione metabolism